Yersinia pestis CO92_GCF_000009065.1.seed (wupeng1998/PEAR): Phenylalanine, tyrosine and tryptophan biosynthesis
Organism: Yersinia pestis CO92
20 reactions and 19 genes.
The model file names no subsystems; reactions are grouped by the subsystem or pathway that their identifiers have in BiGG, VMH, KEGG or MetaCyc, so a group may be only a fragment of its pathway.

reaction | equation | compartment | EC | gene rule | PMID
ATP:shikimate 3-phosphotransferase | ATP + Shikimate → ADP + H+ + 3-phosphoshikimate | cytosol | 2.7.1.71 | aroK or aroL | -
Phosphoenolpyruvate:3-phosphoshikimate 5-O-(1-carboxyvinyl)-transferase | Phosphoenolpyruvate + 3-phosphoshikimate ⇌ Phosphate + 5-O--1-Carboxyvinyl-3-phosphoshikimate | cytosol | 2.5.1.19 | aroA or tyrA | -
5-O-(1-Carboxyvinyl)-3-phosphoshikimate phosphate-lyase (chorismate-forming) | 5-O--1-Carboxyvinyl-3-phosphoshikimate → Phosphate + Chorismate | cytosol | 4.2.3.5 | aroC | -
Chorismate pyruvate-lyase (amino-accepting) | L-Glutamine + Chorismate → Pyruvate + L-Glutamate + H+ + Anthranilate | cytosol | 4.1.3.27 | YPO_RS12045 | -
N-(5-Phospho-D-ribosyl)anthranilate:pyrophosphate phosphoribosyl-transferase | Anthranilate + PRPP → PPi + H+ + N-5-phosphoribosyl-anthranilate | cytosol | 2.4.2.18 | - | -
N-(5-Phospho-beta-D-ribosyl)anthranilate ketol-isomerase | N-5-phosphoribosyl-anthranilate ⇌ 1-(2-carboxyphenylamino)-1-deoxyribulose 5-phosphate | cytosol | 5.3.1.24 | trpCF | -
1-(2-Carboxyphenylamino)-1-deoxy-D-ribulose-5-phosphate carboxy-lyase(cyclizing) | H+ + 1-(2-carboxyphenylamino)-1-deoxyribulose 5-phosphate → H2O + CO2 + Indoleglycerol phosphate | cytosol | 4.1.1.48 | trpCF | -
(1S,2R)-1-C-(indol-3-yl)glycerol 3-phosphate D-glyceraldehyde-3-phosphate-lyase | Indoleglycerol phosphate ⇌ Glyceraldehyde3-phosphate + indol | cytosol | 4.1.2.8, 4.2.1.20 | trpB and trpA | -
L-serine hydro-lyase (adding indole; L-tryptophan-forming) | L-Serine + indol → H2O + L-Tryptophan | cytosol | 4.2.1.122, 4.2.1.20 | trpB and trpA | -
Chorismate pyruvatemutase | Chorismate → Prephenate | cytosol | 5.4.99.5 | YPO_RS17670 or YPO_RS07755 or tyrA | -
Prephenate:NAD+ oxidoreductase(decarboxylating) | NAD + Prephenate → NADH + CO2 + p-hydroxyphenylpyruvate | cytosol | 1.3.1.12 | aroA or tyrA | -
Prephenate:NADP+ oxidoreductase(decarboxylating) | NADP + Prephenate → NADPH + CO2 + p-hydroxyphenylpyruvate | cytosol | 1.3.1.13 | tyrA | -
prephenate hydro-lyase (decarboxylating; phenylpyruvate-forming) | H+ + Prephenate → H2O + CO2 + Phenylpyruvate | cytosol | 4.2.1.51, 4.2.1.91 | YPO_RS17670 or tyrA | -
chorismate pyruvate-lyase (amino-accepting; anthranilate-forming) | NH3 + Chorismate → H2O + Pyruvate + H+ + Anthranilate | cytosol | 4.1.3.27 | YPO_RS12045 | -
Shikimate:NADP+ 3-oxidoreductase | NADP + Shikimate ⇌ NADPH + H+ + 3-Dehydroshikimate | cytosol | 1.1.1.25, 1.1.1.282 | aroE or YPO_RS09045 | -
L-arogenate hydro-lyase (decarboxylating; L-phenylalanine-forming) | H+ + Pretyrosine → H2O + CO2 + L-Phenylalanine | cytosol | 4.2.1.51, 4.2.1.91 | YPO_RS17670 | -
Phosphoenolpyruvate:D-erythrose-4-phosphate C-(1-carboxyvinyl)transferase (phosphate hydrolysing, 2-carboxy-2-oxoethyl-forming) | H2O + Phosphoenolpyruvate + D-Erythrose4-phosphate → Phosphate + DAHP | cytosol | 2.5.1.54, 4.1.2.15 | YPO_RS17370 or WP_002210745.1 or aroG or YPO_RS13065 | -
2-Dehydro-3-deoxy-D-arabino-heptonate 7-phosphate phosphate-lyase (cyclyzing) | DAHP → Phosphate + 5-Dehydroquinate | cytosol | 4.2.3.4 | aroB | -
3-Dehydroquinate hydro-lyase | 5-Dehydroquinate → H2O + 3-Dehydroshikimate | cytosol | 4.2.1.10 | aroQ | -
L-arogenate:NAD+ oxidoreductase | NAD + Pretyrosine → NADH + CO2 + L-Tyrosine | cytosol | 1.3.1.43, 1.3.1.79 | tyrA | -